pyruvate fermentation to (R)-acetoin II in an organism or community that the file does not name
Subsystem of C_beijerinckii_791 (DriesClose/Validation-PaRMMoSaHN), a genome-scale metabolic model of an organism or community that the file does not name. It holds 7 reactions and 5 genes.

reaction | equation | compartment | EC | gene rule | PMID
pyruvate:pyruvate acetaldehydetransferase (decarboxylating) | H+ + 2 Pyruvate → CO2 + ALCTT | cytosol | 2.2.1.6, 4.1.3.18 | HFBJIN_01255 and (HFBJIN_01280 or HFBJIN_13655 or HFBJIN_14085 or HFBJIN_14845) | -
2-Acetolactate pyruvate-lyase (carboxylating) | ALCTT + TPP ⇌ Pyruvate + 2-Hydroxyethyl-ThPP | cytosol | 2.2.1.6, 4.1.3.18 | HFBJIN_01255 and (HFBJIN_01280 or HFBJIN_13655 or HFBJIN_14085 or HFBJIN_14845) | -
pyruvate:thiamin diphosphate acetaldehydetransferase (decarboxylating) | H+ + Pyruvate + TPP → CO2 + 2-Hydroxyethyl-ThPP | cytosol | 2.2.1.6, 4.1.3.18 | HFBJIN_01255 and (HFBJIN_01280 or HFBJIN_13655 or HFBJIN_14085 or HFBJIN_14845) | -
(S)-2-Aceto-2-hydroxybutanoate pyruvate-lyase (carboxylating) | 2-Hydroxyethyl-ThPP + 2-Oxobutyrate ⇌ TPP + 2-Aceto-2-hydroxybutanoate | cytosol | 2.2.1.6, 4.1.3.18 | HFBJIN_01255 and (HFBJIN_01280 or HFBJIN_13655 or HFBJIN_14085 or HFBJIN_14845) | -
(S)-2-Acetolactate pyruvate-lyase (carboxylating) | TPP + (2S)-2-hydroxy-2-methyl-3-oxobutanoate ⇌ Pyruvate + 2-Hydroxyethyl-ThPP | cytosol | 2.2.1.6, 4.1.3.18 | HFBJIN_01255 and (HFBJIN_01280 or HFBJIN_13655 or HFBJIN_14085 or HFBJIN_14845) | -
pyruvate:2-oxobutanoate acetaldehydetransferase (decarboxylating) | H+ + Pyruvate + 2-Oxobutyrate → CO2 + 2-Aceto-2-hydroxybutanoate | cytosol | 2.2.1.6, 4.1.3.18 | HFBJIN_01255 and (HFBJIN_01280 or HFBJIN_13655 or HFBJIN_14085 or HFBJIN_14845) | -
pyruvate:pyruvate acetaldehydetransferase (decarboxylating) | H+ + 2 Pyruvate → CO2 + (2S)-2-hydroxy-2-methyl-3-oxobutanoate | cytosol | 2.2.1.6, 4.1.3.18 | HFBJIN_01255 and (HFBJIN_01280 or HFBJIN_13655 or HFBJIN_14085 or HFBJIN_14845) | -